Riboflavin metabolism in Limosilactobacillus fermentum
Subsystem of Lactobacillus fermentum F-6 (Tjmoutinho/Lactobacillus), a genome-scale metabolic model of Limosilactobacillus fermentum. It holds 8 reactions and 8 genes.
The model file names no subsystems; reactions are grouped by the subsystem or pathway that their identifiers have in BiGG, VMH, KEGG or MetaCyc, so a group may be only a fragment of its pathway.

- D-Ribulose5-phosphate -> Formate + H+ + 3-4-dihydroxy-2-butanone4-phosphate in the cytosol. D-ribulose 5-phosphate formate-lyase (L-3,4-dihydroxybutan-2-one 4-phosphate-forming) (EC 4.1.99.12), encoded by (767453_._3_._peg_._1979 or 767453_._3_._peg_._1980 or 767453_._3_._peg_._809) and 767453_._3_._peg_._809.
- 4--1-D-Ribitylamino-5-aminouracil + 3-4-dihydroxy-2-butanone4-phosphate <-> 2 H2O + Phosphate + H+ + 6-7-Dimethyl-8--1-D-ribityllumazine in the cytosol. 5-amino-6-(D-ribitylamino)uracil butanedionetransferase (EC 2.5.1.78), encoded by 767453_._3_._peg_._808.
- H+ + 2 6-7-Dimethyl-8--1-D-ribityllumazine -> Riboflavin + 4--1-D-Ribitylamino-5-aminouracil in the cytosol. 6,7-Dimethyl-8-(1-D-ribityl)lumazine:6,7-dimethyl-8-(1-D-ribityl)lumazine 2,3-butanediyltransferase (EC 2.5.1.9), encoded by 767453_._3_._peg_._810.
- ATP + Riboflavin <-> ADP + FMN + H+ in the cytosol. ATP:riboflavin 5'-phosphotransferase (EC 2.7.1.26), encoded by 767453_._3_._peg_._754 and 767453_._3_._peg_._754.
- ATP + FMN -> PPi + FAD in the cytosol. ATP:FMN adenylyltransferase (EC 2.7.7.2), encoded by 767453_._3_._peg_._754 and 767453_._3_._peg_._754.
- 3 H2O + GTP -> PPi + Formate + 3 H+ + 2,5-Diamino-6-(5'-phosphoribosylamino)-4-pyrimidineone in the cytosol. GTP 7,8-8,9-dihydrolase (diphosphate-forming) (EC 3.5.4.25), encoded by 767453_._3_._peg_._809.
- H2O + H+ + 2,5-Diamino-6-(5'-phosphoribosylamino)-4-pyrimidineone -> NH3 + 5-Amino-6--5-phosphoribosylaminouracil in the cytosol. 2,5-Diamino-6-hydroxy-4-(5-phosphoribosylamino)-pyrimidine 2-aminohydrolase (EC 3.5.4.26), encoded by (767453_._3_._peg_._811 and 767453_._3_._peg_._811) or 767453_._3_._peg_._1125.
- NADP + 5-Amino-6--5-phosphoribitylaminouracil <-> NADPH + H+ + 5-Amino-6--5-phosphoribosylaminouracil in the cytosol. 5-amino-6-(5-phosphoribitylamino)uracil:NADP+ 1'-oxidoreductase (EC 1.1.1.193), encoded by 767453_._3_._peg_._811 or 767453_._3_._peg_._811.